Porphyrin and chlorophyll metabolism in an organism or community that the file does not name
Subsystem of Tepidimicrobiaceae_MAG_08__testmultiplegenomes_RAST_fbamodel_SEED_model (TheMEMOLab/SalmonMicrobialGenomeAtlas_SMGA), a genome-scale metabolic model of an organism or community that the file does not name. It holds 16 reactions and 6 genes.
The model file names no subsystems; reactions are grouped by the subsystem or pathway that their identifiers have in BiGG, VMH, KEGG or MetaCyc, so a group may be only a fragment of its pathway.

reaction | equation | compartment | EC | gene rule | PMID
rxn03535_c0: ATP:cob(I)yrinic acid-a,c-diamide Cobeta-adenosyltransferase | ATP + H+ + Cob(I)yrinate diamide -> Triphosphate + Adenosyl cobyrinate diamide | cytosol_0 | 2.5.1.17 | Tepidimicrobiaceae_MAG_08__testmultiplegenomes.RAST.CDS.508 or Tepidimicrobiaceae_MAG_08__testmultiplegenomes.RAST.CDS.1765 | -
rxn03540_c0: adenosylcobyric acid synthase (glutamine-hydrolysing) | 4 H2O + 4 ATP + 4 L-Glutamine + Adenosyl cobyrinate diamide -> 4 ADP + 4 Phosphate + 4 L-Glutamate + 4 H+ + Adenosylcobyric acid | cytosol_0 | 6.3.5.10 | Tepidimicrobiaceae_MAG_08__testmultiplegenomes.RAST.CDS.1464 or Tepidimicrobiaceae_MAG_08__testmultiplegenomes.RAST.CDS.150 | -
rxn05029_c0: ATP:cobinamide Cobeta-adenosyltransferase | ATP + H+ + Cobinamide -> Triphosphate + Adenosyl cobinamide | cytosol_0 | 2.5.1.17 | Tepidimicrobiaceae_MAG_08__testmultiplegenomes.RAST.CDS.508 or Tepidimicrobiaceae_MAG_08__testmultiplegenomes.RAST.CDS.1765 | -
rxn03536_c0: Adenosyl cobinamide kinase | ATP + Adenosyl cobinamide -> ADP + H+ + Adenosyl cobinamide phosphate | cytosol_0 | 2.7.1.156 | Tepidimicrobiaceae_MAG_08__testmultiplegenomes.RAST.CDS.1461 | -
rxn03537_c0: Adenosyl cobinamide phosphate guanyltransferase | GTP + Adenosyl cobinamide phosphate -> PPi + H+ + Adenosylcobinamide-GDP | cytosol_0 | 2.7.7.62 | Tepidimicrobiaceae_MAG_08__testmultiplegenomes.RAST.CDS.1461 | -
rxn03538_c0: Adenosylcobalamin 5'-phosphate synthase | alpha-Ribazole + Adenosylcobinamide-GDP <-> H+ + GMP + Calomide | cytosol_0 | 2.7.8.26 | Tepidimicrobiaceae_MAG_08__testmultiplegenomes.RAST.CDS.1462 | -
rxn04413_c0: rxn04413 | GTP + Adenosyl cobinamide -> GDP + H+ + Adenosyl cobinamide phosphate | cytosol_0 | 2.7.1.156 | Tepidimicrobiaceae_MAG_08__testmultiplegenomes.RAST.CDS.1461 | -
rxn01084_c0: ATP:cob(I)alamin Co-beta-adenosyltransferase | ATP + Cbl -> Calomide + Triphosphate | cytosol_0 | 2.5.1.17 | Tepidimicrobiaceae_MAG_08__testmultiplegenomes.RAST.CDS.508 or Tepidimicrobiaceae_MAG_08__testmultiplegenomes.RAST.CDS.1765 | -
rxn00029_c0: 5 aminolevulinate hydro lyase adding 5 aminolevulinate and cyclizing porphobilinogen forming | 2 5-Aminolevulinate -> 2 H2O + Porphobilinogen + H+ | cytosol_0 | 4.2.1.24 | unknown gene | -
rxn00060_c0: porphobilinogen 4 2 carboxyethyl 3 carboxymethylpyrrol 2 ylmethyltransferase hydrolysing | H2O + 4 Porphobilinogen -> 4 NH3 + Hydroxymethylbilane | cytosol_0 | 2.5.1.61, 4.3.1.8 | unknown gene | -
rxn02264_c0: Hydroxymethylbilane hydro-lyase(cyclizing) | Hydroxymethylbilane -> H2O + UroporphyrinogenIII | cytosol_0 | 4.2.1.75 | unknown gene | -
rxn02287_c0: S-Adenosyl-L-methionine:uroporphyrin-III C-methyltransferase | UroporphyrinogenIII + 2 S-Adenosyl-L-methionine -> 2 S-Adenosyl-homocysteine + H+ + Precorrin 2 | cytosol_0 | 2.1.1.107 | unknown gene | -
rxn02774_c0: S-Adenosyl-L-methionine:uroporphyrin-III C-methyltransferase | Precorrin 2 + NAD -> 2 H+ + Sirohydrochlorin + NADH | cytosol_0 | 1.3.1.76 | unknown gene | -
rxn02056_c0: S-Adenosyl-L-methionine:uroporphyrin-III C-methyltransferase | Sirohydrochlorin + Fe2+ -> 2 H+ + Siroheme | cytosol_0 | 4.99.1.4 | unknown gene | -
rxn02897_c0: Nicotinate nucleotide dimethylbenzimidazole phospho D ribosyltransferase | Nicotinate ribonucleotide + Dimethylbenzimidazole -> alpha-Ribazole 5'-phosphate + Niacin + H+ | cytosol_0 | 2.4.2.21 | unknown gene | -
rxn03150_c0: alpha-ribazole 5-phosphate phosphatase | H2O + alpha-Ribazole 5'-phosphate -> alpha-Ribazole + Phosphate | cytosol_0 | 3.1.3.73 | unknown gene | -